phosphatidylcholine biosynthesis I in an organism or community that the file does not name
Subsystem of HB (cumbof/muODE), a genome-scale metabolic model of an organism or community that the file does not name. It holds 3 reactions and 1 gene.

1. ATP:choline phosphotransferase, EC 2.7.1.32
   ATP + Choline => H+ + ADP + Phosphocholine  (cytosol)
   Genes: DS996839_1_7

2. CTP:choline-phosphate cytidylyltransferase, EC 2.7.7.15
   CTP + Phosphocholine <=> PPi + CDPcholine  (cytosol)
   Genes: DS996839_1_7

3. CTP:choline-phosphate cytidylyltransferase, EC 2.7.7.15
   CTP + 2-Trimethylaminoethylphosphonate <=> PPi + CMP-2-trimethylaminoethylphosphonate  (cytosol)
   Genes: DS996839_1_7